D-arabinose degradation I in an organism or community that the file does not name
Subsystem of B_producta (DriesClose/Validation-PaRMMoSaHN), a genome-scale metabolic model of an organism or community that the file does not name. It holds 7 reactions and 6 genes.

reaction | equation | compartment | EC | gene rule | PMID
glycolaldehyde:NAD+ oxidoreductase | H2O + NAD + Glycolaldehyde ⇌ 2 H+ + NADH + Glycolate | cytosol | 1.2.1.21 | OCPOBL_13455 | -
D-arabinose aldose-ketose-isomerase | D-Arabinose ⇌ D-Ribulose | cytosol | 5.3.1.3 | OCPOBL_27075 | -
L-fucose aldose-ketose-isomerase | L-Fucose ⇌ L-Fuculose | cytosol | 5.3.1.25 | OCPOBL_27075 | -
ATP:L-fuculose 1-phosphotransferase | ATP + L-Fuculose → H+ + ADP + L-Fuculose1-phosphate | cytosol | 2.7.1.51 | OCPOBL_25105 or OCPOBL_27080 or OCPOBL_28460 | -
L-Fuculose-1-phosphate lactaldehyde-lyase | L-Fuculose1-phosphate ⇌ Glycerone-phosphate + L-Lactaldehyde | cytosol | 4.1.2.17 | OCPOBL_27085 | -
(S)-lactaldehyde:NAD+ oxidoreductase | H2O + NAD + L-Lactaldehyde → 2 H+ + NADH + L-Lactate | cytosol | 1.2.1.21 | OCPOBL_13455 | -
D-arabinose aldose-ketose-isomerase | D-Arabinose ⇌ alpha-D-Ribulose | cytosol | 5.3.1.3 | OCPOBL_27075 | -